One subsystem of Path2Models BMID000000141018, a genome-scale metabolic model of Bifidobacterium longum subsp. longum KACC 91563: 32 reactions and 38 genes.
The model assigns no subsystems; reactions are grouped by the KEGG pathway of their KEGG reaction, so a group may be only a fragment of its pathway. Arrows are two-way because the pipeline did not curate directions.

reaction | equation | compartment | EC | gene rule | PMID
ATP:UMP phosphotransferase | UDP + ADP ⇌ ATP + UMP(2-) | intracellular | 2.7.4.14, 2.7.4.22, 2.7.4.25, 2.7.4.4 | BLNIAS_01309 | -
UMP:diphosphate phospho-alpha-D-ribosyltransferase | uracil + 5-phosphoribosyl diphosphate ⇌ diphosphate(3-) + UMP(2-) | intracellular | 2.4.2.9 | BLNIAS_00124 | -
Orotidine-5'-phosphate:diphosphate phospho-alpha-D-ribosyl-transferase | orotate + 5-phosphoribosyl diphosphate ⇌ diphosphate(3-) + orotidine 5'-phosphate(3-) | intracellular | 2.4.2.10 | BLNIAS_01533 | -
orotidine-5'-phosphate carboxy-lyase (UMP-forming) | H(+) + orotidine 5'-phosphate(3-) ⇌ CO(2) + UMP(2-) | intracellular | 4.1.1.23 | BLNIAS_00823 or BLNIAS_01538 | -
Uridine triphosphate pyrophosphohydrolase | H(+) + diphosphate(3-) + UMP(2-) ⇌ UTP (3-) + H2O | intracellular | 3.1.3.31, 3.1.4.1, 3.6.1.19, 3.6.1.23, 3.6.1.8, 3.6.1.9 | BLNIAS_01620 or BLNIAS_02322 | -
UTP:RNA uridylyltransferase | diphosphate(3-) + A 3'-phosphopolynucleotide ⇌ UTP (3-) + A 3'-phosphopolynucleotide | intracellular | 2.7.7.48, 2.7.7.52, 2.7.7.6 | BLNIAS_00319 or BLNIAS_00661 or BLNIAS_02191 or BLNIAS_02194 | -
polyribonucleotide:phosphate uridylyltransferase | UDP + A 3'-phosphopolynucleotide ⇌ A 3'-phosphopolynucleotide + phosphate | intracellular | 2.7.7.8 | BLNIAS_00223 | -
CTP:RNA cytidylyltransferase (DNA-directed) | A 3'-phosphopolynucleotide + CTP(3-) ⇌ diphosphate(3-) + A 3'-phosphopolynucleotide | intracellular | 2.7.7.48, 2.7.7.6 | BLNIAS_00319 or BLNIAS_00661 or BLNIAS_02191 or BLNIAS_02194 | -
polyribonucleotide:phosphate cytidylyltransferase | CDP + A 3'-phosphopolynucleotide ⇌ A 3'-phosphopolynucleotide + phosphate | intracellular | 2.7.7.8 | BLNIAS_00223 | -
Deoxycytidine triphosphate:DNA deoxynucleotidyltransferase (DNA-directed) | diphosphate(3-) + DNA ⇌ dCTP(3-) + DNA | intracellular | 2.7.7.7 | BLNIAS_00825 or BLNIAS_00909 or BLNIAS_00940 or BLNIAS_01207 or BLNIAS_01841 or BLNIAS_02588 or BLNIAS_02612 or BLNIAS_02827 | -
2'-Deoxyuridine 5'-triphosphate:oxydized-thioredoxin 2'-oxidoreductase | thioredoxin + CTP(3-) ⇌ thioredoxin disulfide + H2O + dCTP(3-) | intracellular | 1.17.4.2 | BLNIAS_00588 | -
dCTP aminohydrolase | H(+) + H2O + dCTP(3-) ⇌ NH4(+) + dUTP(3-) | intracellular | 3.5.4.13, 3.5.4.14 | BLNIAS_02921 | -
2'-Deoxyuridine 5'-triphosphate:oxydized-thioredoxin 2'-oxidoreductase | thioredoxin disulfide + H2O + dUTP(3-) ⇌ UTP (3-) + thioredoxin | intracellular | 1.17.4.2 | BLNIAS_00588 | -
2'-Deoxyuridine 5'-diphosphate:oxidized-thioredoxin 2'-oxidoreductase | thioredoxin + UDP ⇌ thioredoxin disulfide + H2O + dUDP | intracellular | 1.17.4.1 | BLNIAS_02891 or BLNIAS_02893 | -
ATP:dUMP phosphotransferase | dUDP + ADP ⇌ dUMP + ATP | intracellular | 2.7.4.14, 2.7.4.22, 2.7.4.25, 2.7.4.4, 2.7.4.9, 2.7.4.- | BLNIAS_02590 | -
dUTP nucleotidohydrolase | H2O + dUTP(3-) ⇌ H(+) + diphosphate(3-) + dUMP | intracellular | 3.6.1.19, 3.6.1.23 | BLNIAS_01162 or BLNIAS_01620 or BLNIAS_02322 | -
5,10-Methylenetetrahydrofolate:dUMP C-methyltransferase | (6R)-5,10-methylenetetrahydrofolate + dUMP ⇌ dTMP + dihydrofolate(2-) | intracellular | 2.1.1.45 | BLNIAS_00403 | -
ATP:dTMP phosphotransferase | dTDP + ADP ⇌ dTMP + ATP | intracellular | 2.7.4.12, 2.7.4.9 | BLNIAS_02590 | -
deoxythymidine triphosphate:DNA deoxynucleotidyltransferase (DNA-directed) | diphosphate(3-) + DNA ⇌ dTTP(3-) + DNA | intracellular | 2.7.7.7 | BLNIAS_00825 or BLNIAS_00909 or BLNIAS_00940 or BLNIAS_01207 or BLNIAS_01841 or BLNIAS_02588 or BLNIAS_02612 or BLNIAS_02827 | -
NADPH:oxidized-thioredoxin oxidoreductase | H(+) + thioredoxin disulfide + NADPH ⇌ thioredoxin + NADP(+) | intracellular | 1.6.4.5, 1.8.1.9 | BLNIAS_02786 or BLNIAS_02858 | -
2'-Deoxycytidine diphosphate:oxidized-thioredoxin 2'-oxidoreductase | thioredoxin + CDP ⇌ thioredoxin disulfide + H2O + dCDP | intracellular | 1.17.4.1 | BLNIAS_02891 or BLNIAS_02893 | -
CTP aminohydrolase | H(+) + H2O + CTP(3-) ⇌ UTP (3-) + NH4(+) | intracellular | 3.5.4.13 | BLNIAS_02921 | -
UTP:ammonia ligase (ADP-forming) | 2 H(+) + CTP(3-) + ADP + phosphate ⇌ UTP (3-) + NH4(+) + ATP | intracellular | 6.3.4.2 | BLNIAS_01656 | -
Cytosine aminohydrolase | H(+) + H2O + cytosine ⇌ NH4(+) + uracil | intracellular | 3.5.4.1 | BLNIAS_00723 | -
5-Methylcytosine aminohydrolase | H(+) + H2O + 5-methylcytosine ⇌ NH4(+) + thymine | intracellular | 3.5.4.1 | BLNIAS_00723 | -
UTP:L-glutamine amido-ligase (ADP-forming) | 2 H(+) + CTP(3-) + ADP + L-glutamate + phosphate ⇌ UTP (3-) + H2O + ATP + L-glutamine zwitterion | intracellular | 6.3.4.2 | BLNIAS_01656 | -
hydrogen-carbonate:L-glutamine amido-ligase (ADP-forming, carbamate-phosphorylating) | H2O + 2 ATP + L-glutamine zwitterion + bicarbonate ⇌ 2 H(+) + carbamoyl phosphate(2-) + 2 ADP + L-glutamate + phosphate | intracellular | 6.3.5.5 | BLNIAS_00818 or BLNIAS_00821 | -
carbamoyl-phosphate:L-aspartate carbamoyltransferase | H(+) + N-carbamoyl-L-aspartate(2-) + phosphate ⇌ carbamoyl phosphate(2-) + L-aspartate(1-) | intracellular | 2.1.3.2 | BLNIAS_01542 or BLNIAS_01543 | -
(S)-dihydroorotate:fumarate oxidoreductase | orotate + succinate(2-) ⇌ (S)-dihydroorotate + fumarate(2-) | intracellular | 1.3.98.1 | BLNIAS_01535 or BLNIAS_02205 | -
(S)-dihydroorotate amidohydrolase | H2O + (S)-dihydroorotate ⇌ H(+) + N-carbamoyl-L-aspartate(2-) | intracellular | 3.5.2.3 | BLNIAS_01541 | -
(S)-dihydroorotate:quinone oxidoreductase | orotate + a quinol ⇌ a quinone + (S)-dihydroorotate | intracellular | 1.3.5.2 | BLNIAS_01535 or BLNIAS_02205 | -
(S)-dihydroorotate:NAD+ oxidoreductase | H(+) + NADH(2-) + orotate ⇌ (S)-dihydroorotate + NAD(+) | intracellular | 1.3.1.14, 1.3.3.2, 1.3.99.11 | BLNIAS_01535 or BLNIAS_02205 | -

Genes: BLNIAS_02891, BLNIAS_02893, BLNIAS_01309, BLNIAS_00818, BLNIAS_00821, BLNIAS_01542, BLNIAS_01543, BLNIAS_01541, BLNIAS_01535, BLNIAS_02205, BLNIAS_01533, BLNIAS_00223, BLNIAS_00319, BLNIAS_00661, BLNIAS_02191, BLNIAS_02194, BLNIAS_02921, BLNIAS_01656, BLNIAS_00124, BLNIAS_00723, BLNIAS_02786, BLNIAS_02858, BLNIAS_00588, BLNIAS_00825, BLNIAS_00909, BLNIAS_00940, BLNIAS_01207, BLNIAS_01841, BLNIAS_02588, BLNIAS_02612, BLNIAS_02827, BLNIAS_01162, BLNIAS_01620, BLNIAS_02322, BLNIAS_02590, BLNIAS_00403, BLNIAS_00823, BLNIAS_01538

Subsystem: Pyrimidine metabolism